# Cardiolipin Biosynthesis CL(22:5(4Z,7Z,10Z,13Z,16Z)/20:5(5Z,8Z,11Z,14Z,17Z)/22:5(4Z,7Z,10Z,13Z,16Z)/22:5(7Z,10Z,13Z,16Z,19Z)) (SMP0252422)

Organism: Homo sapiens
Category: Metabolite Pathway / Metabolic

## Summary
Cardiolipin (CL) is an important component of the inner mitochondrial membrane where it constitutes about 20% of the total lipid composition. It is essential for the optimal function of numerous enzymes that are involved in mitochondrial energy metabolism (Wikipedia). Cardiolipin biosynthesis occurs mainly in the mitochondria, but there also exists an alternative synthesis route for CDP-diacylglycerol that takes place in the endoplasmic reticulum. This second route may supplement this pathway. All membrane-localized enzymes are coloured dark green in the image. First, dihydroxyacetone phosphate (or glycerone phosphate) from glycolysis is used by the cytosolic enzyme glycerol-3-phosphate dehydrogenase [NAD(+)] to synthesize sn-glycerol 3-phosphate. Second, the mitochondrial outer membrane enzyme glycerol-3-phosphate acyltransferase esterifies an acyl-group to the sn-1 position of sn-glycerol 3-phosphate to form 1-acyl-sn-glycerol 3-phosphate (lysophosphatidic acid or LPA). Third, the enzyme 1-acyl-sn-glycerol-3-phosphate acyltransferase converts LPA into phosphatidic acid (PA or 1,2-diacyl-sn-glycerol 3-phosphate) by esterifying an acyl-group to the sn-2 position of the glycerol backbone. PA is then transferred to the inner mitochondrial membrane to continue cardiolipin synthesis. Fourth, magnesium-dependent phosphatidate cytidylyltransferase catalyzes the conversion of PA into CDP-diacylglycerol. Fifth, CDP-diacylglycerol--glycerol-3-phosphate 3-phosphatidyltransferase synthesizes phosphatidylglycerophosphate (PGP). Sixth, phosphatidylglycerophosphatase and protein-tyrosine phosphatase dephosphorylates PGP to form phosphatidylglycerol (PG). Last, cardiolipin synthase catalyzes the synthesis of cardiolipin by transferring a phosphatidyl group from a second CDP-diacylglycerol to PG. It requires a divalent metal cation cofactor.

## Proteins
Glycerol-3-phosphate dehydrogenase [NAD(+)], cytoplasmic (GPD1, P21695); 1-Acyl-sn-glycerol-3-phosphate acyltransferase epsilon (AGPAT5, Q9NUQ2); Phosphatidate cytidylyltransferase 2 (CDS2, O95674); CDP-diacylglycerol--glycerol-3-phosphate 3-phosphatidyltransferase, mitochondrial (PGS1, Q32NB8); Phosphatidylglycerophosphatase and protein-tyrosine phosphatase 1 (PTPMT1, Q8WUK0); Cardiolipin synthase (CRLS1, Q9UJA2); Glycerol-3-phosphate acyltransferase

## Genes in the diagram
GPAM

## Metabolites
CDP-DG(22:5(4Z,7Z,10Z,13Z,16Z)/22:5(7Z,10Z,13Z,16Z,19Z)); Coenzyme A; Cytidine monophosphate; Cytidine triphosphate; Dihydroxyacetone phosphate; Eicosapentaenoyl-CoA; Glycerol 3-phosphate; Hydrogen Ion; LysoPA(22:5(4Z,7Z,10Z,13Z,16Z)/0:0); NAD; NADH; Osbondoyl-CoA; PA(22:5(4Z,7Z,10Z,13Z,16Z)/20:5(5Z,8Z,11Z,14Z,17Z)); PG(16:0/16:0); Phosphate; Pyrophosphate; Water

## Reactions among these elements
1. Dihydroxyacetone phosphate + NADH => Glycerol 3-phosphate + NAD; enzyme: Glycerol-3-phosphate dehydrogenase [NAD(+)], cytoplasmic (GPD1)
2. Osbondoyl-CoA + Glycerol 3-phosphate => Coenzyme A + LysoPA(22:5(4Z,7Z,10Z,13Z,16Z)/0:0); enzyme: Glycerol-3-phosphate acyltransferase (GPAM)

## References
PMID 16678169, PMID 21173190, PMID 22409430, PMID 18238778, PMID 16460752, PMID 24549054, PMID 7772607, PMID 14702039, PMID 17974005